# De Novo Triacylglycerol Biosynthesis TG(15:0/24:0/22:4(7Z,10Z,13Z,16Z)) (SMP0017093, PW017968)

Organism: Homo sapiens
Category: Metabolite Pathway / Metabolic

## Summary
A triglyceride (TG, triacylglycerol, TAG, or triacylglyceride) is an ester derived from glycerol and three fatty acids. Triglycerides are the main constituents of body fat in humans and other animals, as well as vegetable fat. They are also present in the blood to enable the bidirectional transference of adipose fat and blood glucose from the liver, and are a major component of human skin oils. (Wikipedia) De novo biosynthesis of triglycerides is also known as the phosphatidic acid pathway, and it is mainly associated with the liver and adipose tissue. All membrane-localized enzymes are coloured dark green in the image. First, dihydroxyacetone phosphate (or glycerone phosphate) from glycolysis is used by the cytosolic enzyme glycerol-3-phosphate dehydrogenase [NAD(+)] to synthesize sn-glycerol 3-phosphate. Second, the mitochondrial outer membrane enzyme glycerol-3-phosphate acyltransferase esterifies an acyl-group to the sn-1 position of sn-glycerol 3-phosphate to form 1-acyl-sn-glycerol 3-phosphate (lysophosphatidic acid or LPA). The next three steps are localized to the endoplasmic reticulum membrane. The enzyme 1-acyl-sn-glycerol-3-phosphate acyltransferase converts LPA into phosphatidic acid (1,2-diacyl-sn-glycerol 3-phosphate) by esterifying an acyl-group to the sn-2 position of the glycerol backbone. Next, magnesium-dependent phosphatidate phosphatase catalyzes the conversion of phosphatidic acid into diacylglycerol. Last, the enzyme diacylglycerol O-acyltransferase synthesizes triacylglycerol from diacylglycerol and a fatty acyl-CoA.

## Proteins
Glycerol-3-phosphate acyltransferase 1, mitochondrial (GPAM, Q9HCL2); Glycerol-3-phosphate dehydrogenase [NAD(+)], cytoplasmic (GPD1, P21695); 1-acyl-sn-glycerol-3-phosphate acyltransferase alpha (AGPAT1, Q99943); Diacylglycerol O-acyltransferase 1 (DGAT1, O75907); Phosphatidate phosphatase LPIN1 (LPIN1, Q14693)

## Metabolites
Adrenoyl-CoA; Coenzyme A; DG(15:0/24:0/0:0); Dihydroxyacetone phosphate; Glycerol 3-phosphate; Hydrogen Ion; LPA(15:0/0:0); NAD; NADH; PA(15:0/24:0); Pentadecanoyl-CoA; Phosphate; TG(15:0/24:0/22:4(7Z,10Z,13Z,16Z)); Tetracosanoyl-CoA; Water

## Reactions and transport
1. NADH + Dihydroxyacetone phosphate + Hydrogen Ion => NAD + Glycerol 3-phosphate; catalyst: Glycerol-3-phosphate dehydrogenase [NAD(+)], cytoplasmic (GPD1)
2. Pentadecanoyl-CoA + Glycerol 3-phosphate => Coenzyme A + LPA(15:0/0:0); catalyst: Glycerol-3-phosphate acyltransferase 1, mitochondrial (GPAM)
3. Tetracosanoyl-CoA + LPA(15:0/0:0) => Coenzyme A + PA(15:0/24:0); catalyst: 1-acyl-sn-glycerol-3-phosphate acyltransferase alpha (AGPAT1)
4. Water + PA(15:0/24:0) => DG(15:0/24:0/0:0) + Phosphate; catalyst: Phosphatidate phosphatase LPIN1 (LPIN1)
5. DG(15:0/24:0/0:0) + Adrenoyl-CoA => Coenzyme A + TG(15:0/24:0/22:4(7Z,10Z,13Z,16Z)); catalyst: Diacylglycerol O-acyltransferase 1 (DGAT1)

## Linked pathways
Glycolysis via Dihydroxyacetone phosphate

## References
PMID 18238778, PMID 21873652, PMID 16214399, PMID 8944226, PMID 24549054, PMID 7772607, PMID 14702039, PMID 17974005